Nucleotide metabolism - Svornostia abyssi
KEGG pathway pbaj01232
Organism: Svornostia abyssi (Prokaryotes > Bacteria > Actinomycetota > Svornostia)
Projected from a reference pathway through KEGG orthologs, so not all of it need apply to this organism.
Class: Pathway map

## Guanine ribonucleotide biosynthesis, IMP => GDP,GTP (module M00050, complete in this genome)
(1) IMP => Xanthosine 5'-phosphate. IMP + NAD+ + H2O <=> Xanthosine 5'-phosphate + NADH + H+ (R01130, EC 1.1.1.205). Catalysed by IMP dehydrogenase: LRS13_21195.
(2) Xanthosine 5'-phosphate => GMP. ATP + Xanthosine 5'-phosphate + Ammonia <=> AMP + Diphosphate + GMP (R01230, EC 6.3.5.2). Catalysed by GMP synthase (glutamine-hydrolysing): guaA (LRS13_21190). Alternatively: ATP + Xanthosine 5'-phosphate + L-Glutamine + H2O <=> AMP + Diphosphate + GMP + L-Glutamate (R01231, EC 6.3.5.2). Catalysed by GMP synthase (glutamine-hydrolysing): guaA.
(3) GMP <=> GDP. ATP + GMP <=> ADP + GDP (R00332, EC 2.7.4.8). Catalysed by guanylate kinase: gmk (LRS13_17615).
(4) GDP <=> GTP. ATP + GDP <=> ADP + GTP (R00330, EC 2.7.4.6). Catalysed by nucleoside-diphosphate kinase: ndk (LRS13_20240).

## Pyrimidine ribonucleotide biosynthesis, UMP => UDP/UTP,CDP/CTP (module M00052, complete in this genome)
(1) UMP <=> UDP. ATP + UMP <=> ADP + UDP (R00158, EC 2.7.4.22). Catalysed by uridylate kinase: pyrH (LRS13_16755).
(2) UDP <=> UTP. ATP + UDP <=> ADP + UTP (R00156, EC 2.7.4.6). Catalysed by nucleoside-diphosphate kinase: ndk.
(3) UTP => CTP. ATP + UTP + Ammonia <=> ADP + Orthophosphate + CTP (R00571, EC 6.3.4.2). Catalysed by CTP synthase: LRS13_18240. Alternatively: ATP + UTP + L-Glutamine + H2O <=> ADP + Orthophosphate + CTP + L-Glutamate (R00573, EC 6.3.4.2). Catalysed by CTP synthase: LRS13_18240.
(4) CTP <=> CDP. ATP + CDP <=> ADP + CTP (R00570, EC 2.7.4.6). Catalysed by nucleoside-diphosphate kinase: ndk.

## Adenine ribonucleotide biosynthesis, IMP => ADP,ATP (module M00049, complete in this genome)
(1) IMP => N6-(1,2-Dicarboxyethyl)-AMP. GTP + IMP + L-Aspartate <=> GDP + Orthophosphate + N6-(1,2-Dicarboxyethyl)-AMP (R01135, EC 6.3.4.4). Catalysed by adenylosuccinate synthase: LRS13_03610.
(2) N6-(1,2-Dicarboxyethyl)-AMP => AMP. N6-(1,2-Dicarboxyethyl)-AMP <=> Fumarate + AMP (R01083, EC 4.3.2.2). Catalysed by adenylosuccinate lyase: purB (LRS13_05505).
(3) AMP <=> ADP. ATP + AMP <=> 2 ADP (R00127, EC 2.7.4.3). Catalysed by adenylate kinase: LRS13_23885.
(4) ADP <=> ATP. ATP + NDP <=> ADP + Nucleoside triphosphate (R00331, EC 2.7.4.6). Catalysed by nucleoside-diphosphate kinase: ndk.

## Deoxyribonucleotide biosynthesis, ADP/GDP/CDP/UDP => dATP/dGTP/dCTP/dUTP (module M00053, partly present)
(1) ADP => dADP. dADP + Thioredoxin disulfide + H2O <=> Thioredoxin + ADP (R02017, EC 1.17.4.1). Catalysed by ribonucleoside-diphosphate reductase alpha chain: LRS13_25305.
(2) dADP <=> dATP. ATP + dADP <=> ADP + dATP (R01137, EC 2.7.4.6). Catalysed by nucleoside-diphosphate kinase: ndk.
(3) New starting compound: GDP => dGDP. dGDP + Thioredoxin disulfide + H2O <=> GDP + Thioredoxin (R02019, EC 1.17.4.1). Catalysed by ribonucleoside-diphosphate reductase alpha chain: LRS13_25305.
(4) dGDP <=> dGTP. ATP + dGDP <=> ADP + dGTP (R01857, EC 2.7.4.6). Catalysed by nucleoside-diphosphate kinase: ndk.
(5) New starting compound: CDP => dCDP. dCDP + Thioredoxin disulfide + H2O <=> Thioredoxin + CDP (R02024, EC 1.17.4.1). Catalysed by ribonucleoside-diphosphate reductase alpha chain: LRS13_25305.
(6) dCDP <=> dCTP. ATP + dCDP <=> ADP + dCTP (R02326, EC 2.7.4.6). Catalysed by nucleoside-diphosphate kinase: ndk.
(7) New starting compound: UDP <=> dUDP. dUDP + Thioredoxin disulfide + H2O <=> Thioredoxin + UDP (R02018, EC 1.17.4.1). Catalysed by ribonucleoside-diphosphate reductase alpha chain: LRS13_25305.
(8) dUDP <=> dUTP. ATP + dUDP <=> ADP + dUTP (R02331, EC 2.7.4.6). Catalysed by nucleoside-diphosphate kinase: ndk.

## Adenine ribonucleotide degradation, AMP => Urate (module M00958, partly present)
(1) AMP => IMP. Reaction R00181. No gene is listed for this step.
(2) IMP => Inosine. IMP + H2O <=> Inosine + Orthophosphate (R01126, EC 3.1.3.5). Catalysed by 5'/3'-nucleotidase: surE (LRS13_23825); 5'-nucleotidase / UDP-sugar diphosphatase: LRS13_16105.
(3) From the substrate of step 1: AMP => Adenosine. AMP + H2O <=> Adenosine + Orthophosphate (R00183, EC 3.1.3.5). Catalysed by 5'/3'-nucleotidase: surE; 5'-nucleotidase / UDP-sugar diphosphatase: LRS13_16105.
(4) Adenosine => Inosine. Adenosine + H2O <=> Inosine + Ammonia (R01560, EC 3.5.4.4). Catalysed by purine-nucleoside/S-methyl-5'-thioadenosine phosphorylase / adenosine deaminase: LRS13_16710.
(5) Inosine <=> Hypoxanthine. Inosine + Orthophosphate <=> Hypoxanthine + alpha-D-Ribose 1-phosphate (R01863, EC 2.4.2.1). Catalysed by purine-nucleoside phosphorylase: LRS13_22560; purine-nucleoside/S-methyl-5'-thioadenosine phosphorylase / adenosine deaminase: LRS13_16710.
(6) Hypoxanthine => Xanthine. Reaction R01768 or R01769. No gene is listed for this step.
(7) Xanthine => Urate. Reaction R02103 or R02107. No gene is listed for this step.

## Guanine ribonucleotide degradation, GMP => Urate (module M00959, partly present)
(1) GMP => Guanosine. GMP + H2O <=> Guanosine + Orthophosphate (R01227, EC 3.1.3.5). Catalysed by 5'/3'-nucleotidase: surE; 5'-nucleotidase / UDP-sugar diphosphatase: LRS13_16105.
(2) Guanosine <=> Guanine. Guanosine + Orthophosphate <=> Guanine + alpha-D-Ribose 1-phosphate (R02147, EC 2.4.2.1). Catalysed by purine-nucleoside phosphorylase: LRS13_22560; purine-nucleoside/S-methyl-5'-thioadenosine phosphorylase / adenosine deaminase: LRS13_16710.
(3) Guanine => Xanthine. Reaction R01676. No gene is listed for this step.
(4) Xanthine => Urate. Reaction R02103 or R02107. No gene is listed for this step.

## Further reactions
dTMP => dTDP. ATP + dTMP <=> ADP + dTDP (R02094, EC 2.7.4.9). Catalysed by dTMP kinase: tmk (LRS13_25265).
dTDP <=> dTTP. ATP + dTDP <=> ADP + dTTP (R02093, EC 2.7.4.6). Catalysed by nucleoside-diphosphate kinase: ndk.
Adenine <=> AMP. AMP + Diphosphate <=> Adenine + 5-Phospho-alpha-D-ribose 1-diphosphate (R00190, EC 2.4.2.7). Catalysed by adenine phosphoribosyltransferase: LRS13_16870.
Hypoxanthine => IMP. IMP + Diphosphate <=> Hypoxanthine + 5-Phospho-alpha-D-ribose 1-diphosphate (R01132, EC 2.4.2.8). Catalysed by hypoxanthine phosphoribosyltransferase: LRS13_22535.
dGTP => Deoxyguanosine. dGTP + H2O <=> Deoxyguanosine + Triphosphate (R01856, EC 3.1.5.1). Catalysed by dGTPase: LRS13_18150.
dGMP => Deoxyguanosine. dGMP + H2O <=> Deoxyguanosine + Orthophosphate (R01968, EC 3.1.3.5). Catalysed by 5'/3'-nucleotidase: surE; 5'-nucleotidase / UDP-sugar diphosphatase: LRS13_16105.
Deoxyguanosine <=> Guanine. Deoxyguanosine + Orthophosphate <=> Guanine + 2-Deoxy-D-ribose 1-phosphate (R01969, EC 2.4.2.1). Catalysed by purine-nucleoside phosphorylase: LRS13_22560.
Guanine => GMP. GMP + Diphosphate <=> Guanine + 5-Phospho-alpha-D-ribose 1-diphosphate (R01229, EC 2.4.2.8). Catalysed by hypoxanthine phosphoribosyltransferase: LRS13_22535.
dGMP <=> dGDP. ATP + dGMP <=> ADP + dGDP (R02090, EC 2.7.4.8). Catalysed by guanylate kinase: gmk.
Cytosine => Uracil. Cytosine + H2O <=> Uracil + Ammonia (R00974, EC 3.5.4.1). Catalysed by cytosine/creatinine deaminase: LRS13_19350, LRS13_19465.
Uracil => UMP. UMP + Diphosphate <=> Uracil + 5-Phospho-alpha-D-ribose 1-diphosphate (R00966, EC 2.4.2.9). Catalysed by pyrimidine operon attenuation protein / uracil phosphoribosyltransferase: pyrR (LRS13_17670).
UMP => Uridine. UMP + H2O <=> Uridine + Orthophosphate (R00963, EC 3.1.3.5). Catalysed by 5'/3'-nucleotidase: surE; 5'-nucleotidase / UDP-sugar diphosphatase: LRS13_16105.
CMP => Cytidine. CMP + H2O <=> Cytidine + Orthophosphate (R00511, EC 3.1.3.5). Catalysed by 5'/3'-nucleotidase: surE; 5'-nucleotidase / UDP-sugar diphosphatase: LRS13_16105.
CMP <=> CDP. ATP + CMP <=> ADP + CDP (R00512, EC 2.7.4.25). Catalysed by CMP/dCMP kinase: cmk (LRS13_15275).
dUMP => dUDP. ATP + dUMP <=> ADP + dUDP (R02098, EC 2.7.4.9). Catalysed by dTMP kinase: tmk.
dUMP => Deoxyuridine. dUMP + H2O <=> Deoxyuridine + Orthophosphate (R02102, EC 3.1.3.5). Catalysed by 5'/3'-nucleotidase: surE; 5'-nucleotidase / UDP-sugar diphosphatase: LRS13_16105.
dCMP => Deoxycytidine. dCMP + H2O <=> Deoxycytidine + Orthophosphate (R01664, EC 3.1.3.5). Catalysed by 5'/3'-nucleotidase: surE; 5'-nucleotidase / UDP-sugar diphosphatase: LRS13_16105.
dCMP <=> dCDP. ATP + dCMP <=> ADP + dCDP (R01665, EC 2.7.4.25). Catalysed by CMP/dCMP kinase: cmk.
dCTP => dUTP. dCTP + H2O <=> dUTP + Ammonia (R02325, EC 3.5.4.13). Catalysed by dCTP deaminase: dcd (LRS13_07305).
dTMP => Thymidine. dTMP + H2O <=> Thymidine + Orthophosphate (R01569, EC 3.1.3.5). Catalysed by 5'/3'-nucleotidase: surE; 5'-nucleotidase / UDP-sugar diphosphatase: LRS13_16105.
dTTP => dTMP. dTTP + H2O <=> dTMP + Diphosphate (R11323, EC 3.6.1.9, 3.6.1.-). Catalysed by nucleoside triphosphate diphosphatase: LRS13_10165; nucleoside triphosphate pyrophosphatase: LRS13_20235.
Adenosine <=> Adenine. Adenosine + Orthophosphate <=> Adenine + alpha-D-Ribose 1-phosphate (R01561, EC 2.4.2.1). Catalysed by purine-nucleoside phosphorylase: LRS13_22560; purine-nucleoside/S-methyl-5'-thioadenosine phosphorylase / adenosine deaminase: LRS13_16710.
Xanthine => Xanthosine 5'-phosphate. Xanthosine 5'-phosphate + Diphosphate <=> Xanthine + 5-Phospho-alpha-D-ribose 1-diphosphate (R02142, EC 2.4.2.8). Catalysed by hypoxanthine phosphoribosyltransferase: LRS13_22535.
Xanthosine 5'-phosphate => Xanthosine. Xanthosine 5'-phosphate + H2O <=> Xanthosine + Orthophosphate (R02719, EC 3.1.3.5). Catalysed by 5'/3'-nucleotidase: surE; 5'-nucleotidase / UDP-sugar diphosphatase: LRS13_16105.
Xanthosine <=> Xanthine. Xanthosine + Orthophosphate <=> Xanthine + alpha-D-Ribose 1-phosphate (R02297, EC 2.4.2.1). Catalysed by purine-nucleoside phosphorylase: LRS13_22560.
ATP => AMP. ATP + H2O <=> AMP + Diphosphate (R00087, EC 3.6.1.9). Catalysed by nucleoside triphosphate diphosphatase: LRS13_10165.
GTP => GMP. GTP + H2O <=> GMP + Diphosphate (R00426, EC 3.6.1.9). Catalysed by nucleoside triphosphate diphosphatase: LRS13_10165.
UTP => UMP. UTP + H2O <=> UMP + Diphosphate (R00662, EC 3.6.1.9, 3.6.1.-). Catalysed by nucleoside triphosphate diphosphatase: LRS13_10165; nucleoside triphosphate pyrophosphatase: LRS13_20235.
CTP => CMP. CTP + H2O <=> CMP + Diphosphate (R00515, EC 3.6.1.9, 3.6.1.-). Catalysed by nucleoside triphosphate diphosphatase: LRS13_10165; nucleoside triphosphate pyrophosphatase: LRS13_20235.
dIDP <=> dITP. ATP + dIDP <=> ADP + dITP (R03530, EC 2.7.4.6). Catalysed by nucleoside-diphosphate kinase: ndk.
2'-Deoxyinosine 5'-phosphate => Deoxyinosine. 2'-Deoxyinosine 5'-phosphate + H2O <=> Deoxyinosine + Orthophosphate (R12958, EC 3.1.3.5). Catalysed by 5'/3'-nucleotidase: surE; 5'-nucleotidase / UDP-sugar diphosphatase: LRS13_16105.
Deoxyinosine <=> Hypoxanthine. Deoxyinosine + Orthophosphate <=> Hypoxanthine + 2-Deoxy-D-ribose 1-phosphate (R02748, EC 2.4.2.1). Catalysed by purine-nucleoside phosphorylase: LRS13_22560.
IDP <=> ITP. ATP + IDP <=> ADP + ITP (R00722, EC 2.7.4.6). Catalysed by nucleoside-diphosphate kinase: ndk.
dAMP <=> dADP. ATP + dAMP <=> ADP + dADP (R01547, EC 2.7.4.3). Catalysed by adenylate kinase: LRS13_23885.
dAMP => Deoxyadenosine. dAMP + H2O <=> Deoxyadenosine + Orthophosphate (R02088, EC 3.1.3.5). Catalysed by 5'/3'-nucleotidase: surE; 5'-nucleotidase / UDP-sugar diphosphatase: LRS13_16105.
Deoxyadenosine <=> Adenine. Deoxyadenosine + Orthophosphate <=> Adenine + 2-Deoxy-D-ribose 1-phosphate (R02557, EC 2.4.2.1). Catalysed by purine-nucleoside phosphorylase: LRS13_22560.

## Modules complete in this genome
Adenine ribonucleotide biosynthesis, IMP => ADP,ATP (M00049)
Guanine ribonucleotide biosynthesis, IMP => GDP,GTP (M00050)
Pyrimidine ribonucleotide biosynthesis, UMP => UDP/UTP,CDP/CTP (M00052)
